Path2Models BMID000000142751: Citrate cycle (TCA cycle)
Organism: Bacillus subtilis subsp. subtilis str. BSP1
26 reactions and 31 genes.
The model assigns no subsystems; reactions are grouped by the KEGG pathway of their KEGG reaction, so a group may be only a fragment of its pathway. Arrows are two-way because the pipeline did not curate directions.

1. oxalosuccinate carboxy-lyase (2-oxoglutarate-forming) (MNXR5404_i), EC 1.1.1.41, 1.1.1.42, 4.1.1.-
   H(+) + oxalatosuccinate(3-) <=> CO(2) + 2-oxoglutarate  (intracellular)
   Genes: A7A1_0768

2. R00621 (MNXR59171_i), EC 1.2.4.2
   2 H(+) + 2-oxoglutarate + Thiamine diphosphate <=> CO(2) + 3-Carboxy-1-hydroxypropyl-ThPP  (intracellular)
   Genes: A7A1_2807 or A7A1_0566 or A7A1_0608 or A7A1_2806 or A7A1_3637

3. R03316 (MNXR59473_i), EC 1.2.4.2
   [Dihydrolipoyllysine-residue succinyltransferase] S-succinyldihydrolipoyllysine + Thiamine diphosphate <=> 3-Carboxy-1-hydroxypropyl-ThPP + Enzyme N6-(lipoyl)lysine  (intracellular)
   Genes: A7A1_2807 or A7A1_0566 or A7A1_0608 or A7A1_2806 or A7A1_3637

4. R03270 (MNXR59470_i), EC 1.2.4.1
   H(+) + [Dihydrolipoyllysine-residue acetyltransferase] S-acetyldihydrolipoyllysine + Thiamine diphosphate <=> 2-Hydroxyethyl-ThPP + Enzyme N6-(lipoyl)lysine  (intracellular)
   Genes: A7A1_0568 or A7A1_0569 or A7A1_0610 or A7A1_0611 or A7A1_0566 or A7A1_0567 or A7A1_0608 or A7A1_0609 or A7A1_3637

5. pyruvate:thiamin diphosphate acetaldehydetransferase (decarboxylating) (MNXR59103_i), EC 1.2.4.1, 2.2.1.6, 4.1.1.1
   H(+) + H(+) + pyruvate + Thiamine diphosphate <=> CO(2) + 2-Hydroxyethyl-ThPP  (intracellular)
   Genes: A7A1_0568 or A7A1_0569 or A7A1_0610 or A7A1_0611 or A7A1_1116 or A7A1_1590 or A7A1_1591 or A7A1_0566 or A7A1_0567 or A7A1_0608 or A7A1_0609 or A7A1_3637

6. ATP:oxaloacetate carboxy-lyase (transphosphorylating;phosphoenolpyruvate-forming) (MNXR4383_i), EC 4.1.1.49
   CO(2) + ADP + phosphoenolpyruvate <=> ATP + oxaloacetate  (intracellular)
   Genes: A7A1_2178

7. acetyl-CoA:oxaloacetate C-acetyltransferase (thioester-hydrolysing) (MNXR1298_i), EC 2.3.3.1, 2.3.3.3, 4.1.3.7
   H2O + acetyl-CoA(4-) + oxaloacetate <=> H(+) + CoA + citrate  (intracellular)
   Genes: A7A1_0767 or A7A1_3628 or A7A1_3783

8. citrate hydro-lyase (cis-aconitate-forming) (MNXR443_i), EC 4.2.1.3, 4.2.1.4
   H2O + cis-aconitate(3-) <=> citrate  (intracellular)
   Genes: A7A1_0688

9. acetyl-CoA:oxaloacetate C-acetyltransferase [(pro-S)-carboxymethyl-forming, ADP-phosphorylating] (MNXR389_i), EC 2.3.3.8, 4.1.3.6
   CoA + citrate + ATP <=> acetyl-CoA(4-) + oxaloacetate + ADP + phosphate  (intracellular)
   Genes: A7A1_0767 or A7A1_3628 or A7A1_3783

10. acetyl-CoA:enzyme N6-(dihydrolipoyl)lysine S-acetyltransferase (MNXR15075_i), EC 2.3.1.12
   dihydrolipoylprotein + acetyl-CoA(4-) <=> CoA + [Dihydrolipoyllysine-residue acetyltransferase] S-acetyldihydrolipoyllysine  (intracellular)
   Genes: A7A1_0567 or A7A1_0609 or A7A1_0566 or A7A1_0568 or A7A1_0569 or A7A1_0608 or A7A1_0610 or A7A1_0611 or A7A1_3637

11. pyruvate:ferredoxin 2-oxidoreductase (CoA-acetylating) (MNXR56605_i), EC 1.2.7.-, 1.2.7.1
   H(+) + CO(2) + reduced ferredoxin + acetyl-CoA(4-) <=> CoA + oxidized ferredoxin + pyruvate  (intracellular)
   Genes: A7A1_0566 or A7A1_0567 or A7A1_0568 or A7A1_0569 or A7A1_0608 or A7A1_0609 or A7A1_0610 or A7A1_0611 or A7A1_3637

12. 2-oxoglutarate:ferredoxin oxidoreductase (decarboxylating) (MNXR3972_i), EC 1.2.7.3
   2 H(+) + CO(2) + 2 reduced ferredoxin + succinyl-CoA(5-) <=> CoA + 2 oxidized ferredoxin + 2-oxoglutarate  (intracellular)
   Genes: A7A1_0566 or A7A1_0608 or A7A1_2806 or A7A1_2807 or A7A1_3637

13. Isocitrate:NAD+ oxidoreductase (decarboxylating) (MNXR31728_i), EC 1.1.1.286, 1.1.1.41
   NAD(+) + isocitrate(3-) <=> NADH(2-) + CO(2) + 2-oxoglutarate  (intracellular)
   Genes: A7A1_0768

14. GTP:oxaloacetate carboxy-lyase (adding GTP;phosphoenolpyruvate-forming) (MNXR55831_i), EC 4.1.1.32
   H(+) + oxaloacetate + GTP <=> CO(2) + GDP(2-) + phosphoenolpyruvate  (intracellular)
   Genes: A7A1_2178

15. ITP:oxaloacetate carboxy-lyase (adding ITP; phosphoenolpyruvate-forming) (MNXR57656_i), EC 4.1.1.32, 4.1.1.49
   H(+) + CO(2) + phosphoenolpyruvate + IDP <=> ITP(3-) + oxaloacetate  (intracellular)
   Genes: A7A1_2178

16. Succinate:CoA ligase (IDP-forming) (MNXR59181_i), EC 6.2.1.4
   H(+) + phosphate + IDP + succinyl-CoA(5-) <=> CoA + succinate(2-) + ITP(3-)  (intracellular)
   Genes: A7A1_3475 or A7A1_3476

17. Succinate:CoA ligase (ADP-forming) (MNXR4958_i), EC 6.2.1.4, 6.2.1.5
   ADP + phosphate + succinyl-CoA(5-) <=> CoA + succinate(2-) + ATP  (intracellular)
   Genes: A7A1_3475 or A7A1_3476

18. Succinate:CoA ligase (GDP-forming) (MNXR55927_i), EC 6.2.1.4
   H(+) + CoA + succinate(2-) + GTP <=> GDP(2-) + phosphate + succinyl-CoA(5-)  (intracellular)
   Genes: A7A1_3475 or A7A1_3476

19. succinyl-CoA:enzyme N6-(dihydrolipoyl)lysine S-succinyltransferase (MNXR15076_i), EC 2.3.1.61
   dihydrolipoylprotein + succinyl-CoA(5-) <=> CoA + [Dihydrolipoyllysine-residue succinyltransferase] S-succinyldihydrolipoyllysine  (intracellular)
   Genes: A7A1_2806 or A7A1_0566 or A7A1_0608 or A7A1_2807 or A7A1_3637

20. Succinate:ubiquinone oxidoreductase (MNXR35686_i), EC 1.3.5.1
   succinate(2-) + Ubiquinone <=> Ubiquinol + fumarate(2-)  (intracellular)
   Genes: A7A1_1576 or A7A1_1577 or A7A1_1578

21. (S)-malate hydro-lyase (fumarate-forming) (MNXR2338_i), EC 4.2.1.2
   H2O + fumarate(2-) <=> (S)-malate  (intracellular)
   Genes: A7A1_2521

22. (S)-malate:NAD+ oxidoreductase (MNXR3464_i), EC 1.1.1.299, 1.1.1.37, 1.1.1.38
   H(+) + NADH(2-) + oxaloacetate <=> NAD(+) + (S)-malate  (intracellular)
   Genes: A7A1_0769

23. enzyme N6-(dihydrolipoyl)lysine:NAD+ oxidoreductase (MNXR60456_i), EC 1.8.1.4
   H(+) + NADH(2-) + Enzyme N6-(lipoyl)lysine <=> dihydrolipoylprotein + NAD(+)  (intracellular)
   Genes: A7A1_0566 or A7A1_0608 or A7A1_3637 or A7A1_2806 or A7A1_2807 or A7A1_3638 or A7A1_3639 or A7A1_3640 or A7A1_0567 or A7A1_0568 or A7A1_0569 or A7A1_0609 or A7A1_0610 or A7A1_0611

24. Pyruvate:carbon-dioxide ligase (ADP-forming) (MNXR4112_i), EC 6.4.1.1
   pyruvate + ATP + bicarbonate <=> H(+) + oxaloacetate + ADP + phosphate  (intracellular)
   Genes: A7A1_0540

25. Isocitrate:NADP+ oxidoreductase (MNXR35657_i), EC 1.1.1.42
   H(+) + oxalatosuccinate(3-) + NADPH <=> NADP(+) + isocitrate(3-)  (intracellular)
   Genes: A7A1_0768

26. isocitrate hydro-lyase (cis-aconitate-forming) (MNXR30609_i), EC 4.2.1.3
   H2O + cis-aconitate(3-) <=> isocitrate(3-)  (intracellular)
   Genes: A7A1_0688

Genes: A7A1_0568, A7A1_0569, A7A1_0610, A7A1_0611, A7A1_1116, A7A1_1590, A7A1_1591, A7A1_0566, A7A1_0567, A7A1_0608, A7A1_0609, A7A1_3637, A7A1_2806, A7A1_2807, A7A1_3638, A7A1_3639, A7A1_3640, A7A1_2178, A7A1_3475, A7A1_3476, A7A1_0768, A7A1_2521, A7A1_0688, A7A1_0767, A7A1_3628, A7A1_3783, A7A1_0769, A7A1_0540, A7A1_1576, A7A1_1577, A7A1_1578